One subsystem of 1263012.0 (lanl/friendlyNets), a genome-scale metabolic model of Firmicutes bacterium CAG:24: 15 reactions and 14 genes.
The model file names no subsystems; reactions are grouped by the subsystem or pathway that their identifiers have in BiGG, VMH, KEGG or MetaCyc, so a group may be only a fragment of its pathway.

1. CTP:N-acetylneuraminate cytidylyltransferase, EC 2.7.7.43
   Neu5Ac + CTP → CMP-N-acetylneuraminate + PPi + H+  (cytosol)
   Genes: CCY22485.1

2. N-Acetyl-D-glucosamine-6-phosphate amidohydrolase, EC 3.5.1.25
   N-Acetyl-D-glucosamine 6-phosphate + H2O ⇌ Acetate + D-Glucosamine phosphate  (cytosol)
   Genes: CCY21962.1

3. D-glucosamine-6-phosphate aminohydrolase (ketol isomerizing), EC 3.5.99.6
   H2O + D-Glucosamine phosphate → NH3 + D-fructose-6-phosphate  (cytosol)
   Genes: CCY21961.1

4. D-Glucosamine 1-phosphate 1,6-phosphomutase, EC 5.4.2.10
   D-Glucosamine1-phosphate ⇌ D-Glucosamine phosphate  (cytosol)
   Genes: CCY21560.1 or CCY22542.1

5. N-Acetyl-D-glucosamine 6-phosphate 2-epimerase, EC 5.1.3.9
   N-Acetyl-D-glucosamine 6-phosphate ⇌ N-Acetylmannosamine 6-phosphate  (cytosol)
   Genes: CCY21355.1

6. UDP-N-acetylmuramate:NADP+ oxidoreductase, EC 1.1.1.158, 1.3.1.98
   NADP + UDP-MurNAc ⇌ UDP-N-acetylglucosamine enolpyruvate + NADPH + H+  (cytosol)
   Genes: CCY20997.1

7. chitobiose N-acetylglucosaminohydrolase, EC 3.2.1.52
   Chitobiose + H2O → 2 N-Acetyl-D-glucosamine  (cytosol)
   Genes: CCY21178.1

8. N-acetyl-D-glucosamine 2-epimerase, EC 2.7.1.59, 5.1.3.8
   N-Acetyl-D-glucosamine ⇌ N-Acetyl-D-mannosamine  (cytosol)
   Genes: CCY23230.1

9. Acetyl-CoA:D-glucosamine-1-phosphate N-acetyltransferase, EC 2.3.1.157
   D-Glucosamine1-phosphate + Acetyl-CoA → N-Acetyl-D-glucosamine1-phosphate + CoA + H+  (cytosol)
   Genes: CCY20939.1

10. UTP:N-acetyl-alpha-D-glucosamine-1-phosphate uridylyltransferase, EC 2.7.7.23
   UTP + N-Acetyl-D-glucosamine1-phosphate → PPi + UDP-N-acetylglucosamine  (cytosol)
   Genes: CCY20939.1

11. UDP-N-acetyl-D-glucosamine 2-epimerase, EC 3.2.1.183, 5.1.3.14
   H2O + UDP-N-acetylglucosamine → N-Acetyl-D-mannosamine + UDP  (cytosol)
   Genes: CCY21577.1

12. UDP-N-acetyl-D-glucosamine 2-epimerase, EC 5.1.3.14
   UDP-N-acetylglucosamine ⇌ UDP-N-acetyl-D-mannosamine  (cytosol)
   Genes: CCY21577.1

13. Phosphoenolpyruvate:UDP-N-acetyl-D-glucosamine 1-carboxyvinyl-transferase, EC 2.5.1.7
   UDP-N-acetylglucosamine + Phosphoenolpyruvate → Phosphate + UDP-N-acetylglucosamine enolpyruvate  (cytosol)
   Genes: CCY23330.1 or CCY22185.1

14. UDP-N-acetyl-D-glucosamine:NAD+ 6-oxidoreductase, EC 1.1.1.136
   H2O + 2 NAD + UDP-N-acetylglucosamine ⇌ UDP-N-acetyl-D-glucosaminouronate + 2 NADH + 3 H+  (cytosol)
   Genes: CCY21297.1

15. UDP-N-acetyl-D-glucosamine 4-epimerase, EC 5.1.3.2, 5.1.3.7
   UDP-N-acetylglucosamine → UDP-N-acetyl-D-galactosamine  (cytosol)

Subsystem: Amino sugar and nucleotide sugar metabolism